Pathway: Toluene degradation - Alteromonas mediterranea U7
KEGG pathway amae00623
Organism: Alteromonas mediterranea U7 (Prokaryotes > Bacteria > other Gammaproteobacteria > Alteromonas)
Genes are placed on KEGG's reference pathway by orthology. The organism may not use every step.
Class: Metabolism > Xenobiotics biodegradation and metabolism

## Reactions
4-Cresol => 4-Hydroxybenzaldehyde. 4-Cresol + 4 Oxidized azurin + H2O <=> 4-Hydroxybenzaldehyde + 4 Reduced azurin + 4 H+ (R02675, EC 1.17.9.1). Catalysed by 4-cresol dehydrogenase (hydroxylating) flavoprotein subunit: I876_13620.
2,4-Dimethylphenol => 4-Hydroxy-3-methylbenzaldehyde. 2,4-Dimethylphenol + 4 Oxidized azurin + H2O <=> 4-Hydroxy-3-methylbenzaldehyde + 4 Reduced azurin + 4 H+ (R11194, EC 1.17.9.1). Catalysed by 4-cresol dehydrogenase (hydroxylating) flavoprotein subunit: I876_13620.
